Sinorhizobium_meliloti_1021_SEED_model (Unsaif/metabolic_modelling_advancements): Phenylalanine metabolism
Organism: Sinorhizobium meliloti 1021
6 reactions and 11 genes.
The model file names no subsystems; reactions are grouped by the subsystem or pathway that their identifiers have in BiGG, VMH, KEGG or MetaCyc, so a group may be only a fragment of its pathway.

1. L-Phenylalanine carboxy-lyase (rxn00497_c0), EC 4.1.1.53
   H + L Phenylalanine => Phenethylamine + CO2  (cytosol)
   Genes: smb21414

2. (S)-3-hydroxyacyl-CoA:NAD+ oxidoreductase (rxn04750_c0), EC 1.1.1.35
   NAD + 3S 3 Hydroxyadipyl CoA <=> H + NADH + 3 Oxoadipyl CoA  (cytosol)
   Genes: (smc01638 or smc02227) and smc02227

3. Succinyl-CoA:acetyl-CoA C-acyltransferase (rxn00598), EC 2.3.1.-, 2.3.1.16, 2.3.1.174
   Acetyl CoA + Succinyl CoA <=> CoA + 3 Oxoadipyl CoA  (cytosol)
   Genes: smb20589

4. Phenylacetaldehyde:NAD+ oxidoreductase (rxn01840_c0), EC 1.2.1.39
   alpha Tolualdehyde + H2O + NAD <=> H + NADH + PACT  (cytosol)
   Genes: sma1415

5. L-Phenylalanine:2-oxoglutarate aminotransferase (rxn00493_c0), EC 2.6.1.58
   L Phenylalanine + 2 Oxoglutarate <=> Phenylpyruvate + L Glutamate  (cytosol)
   Genes: smc03885 and (smc02393 or smc00710 or sma0387)

6. Phenylpyruvate:oxygen oxidoreductase (hydroxylating,decarboxylating) (rxn00999_c0), EC 1.13.11.27
   Phenylpyruvate + O2 => 2 Hydroxyphenylacetate + CO2  (cytosol)
   Genes: smc03211 or smb20581